Citric Acid Cycle in Selenomonas bovis DSM 23594
Subsystem of EMBL GEMs Selenomonas bovis DSM 23594, a genome-scale metabolic model of Selenomonas bovis DSM 23594. It holds 4 reactions and 9 genes.
The model file names no subsystems; reactions are grouped by the subsystem or pathway that their identifiers have in BiGG, VMH, KEGG or MetaCyc, so a group may be only a fragment of its pathway.

1. Fumarase, EC 4.2.1.2
   Fumarate + H2O <-> L-Malate  (cytosol)
   Genes: WP_019542962.1 and WP_026327891.1

2. Malate dehydrogenase, EC 1.1.1.37
   L-Malate + NAD+ <-> H+ + NADH + Oxaloacetate  (cytosol)
   Genes: WP_019543102.1

3. Succinate dehydrogenase, EC 1.3.5.1
   FADH2 + Fumarate -> FAD + Succinate  (cytosol)
   Genes: WP_019542612.1 or (WP_019542959.1 and WP_019542960.1 and WP_019542961.1)

4. Succinyl-CoA synthetase (ADP-forming), EC 6.2.1.5
   ATP + CoA + Succinate <-> ADP + Phosphate + Succinyl-CoA  (cytosol)
   Genes: WP_019543530.1 and WP_019543531.1

Genes: WP_019542962.1, WP_026327891.1, WP_019543102.1, WP_019542612.1, WP_019542959.1, WP_019542960.1, WP_019542961.1, WP_019543530.1, WP_019543531.1